Drug metabolism - other enzymes in Microcystis aeruginosa PCC 7941
Subsystem of Microcystis_aeruginosa_PCC_7941_net_KBase_model (jackmeersman/ComputationalBiologyResearch), a genome-scale metabolic model of Microcystis aeruginosa PCC 7941. It holds 3 reactions and 3 genes.
The model file names no subsystems; reactions are grouped by the subsystem or pathway that their identifiers have in BiGG, VMH, KEGG or MetaCyc, so a group may be only a fragment of its pathway.

1. 5,6-dihydro-5-fluorouracil amidohydrolase (rxn11755_c0), EC 3.5.2.2
   H2O + 5-Fluorodihydrouracil <-> H+ + 2-Fluoro-3-ureidopropionic acid  (cytosol_0)
   Genes: kb|g.26112.CDS.2443

2. 5 fluorouridine monophosphate diphosphate phospho alpha D ribosyl transferase (rxn11759_c0), EC 2.4.2.10
   PRPP + 5-FU <-> PPi + 5-Fluorouridine monophosphate  (cytosol_0)
   Genes: kb|g.26112.CDS.2869

3. 5'-deoxy-5-fluorocytidine aminohydrolase (rxn11749_c0), EC 3.5.4.5
   H2O + H+ + 5'-Deoxy-5-fluorocytidine <-> NH3 + Doxifluridine  (cytosol_0)
   Genes: kb|g.26112.CDS.2302